Ethylbenzene degradation in Bacillus anthracis str. 'Ames Ancestor'
Subsystem of Path2Models BMID000000141590, a genome-scale metabolic model of Bacillus anthracis str. 'Ames Ancestor'. It holds 1 reaction and 2 genes.
The model assigns no subsystems; reactions are grouped by the KEGG pathway of their KEGG reaction, so a group may be only a fragment of its pathway. Arrows are two-way because the pipeline did not curate directions.

1. R05506 (MNXR59866_i), EC 2.3.1.-, 2.3.1.16
   CoA + 3-oxo-3-phenylpropionyl-CoA <-> acetyl-CoA(4-) + benzoyl-CoA  (intracellular)
   Genes: GBAA_RS25615 [GBAA_5248] or GBAA_RS06940 [GBAA_1366]
   KEGG R05506